# Cardiolipin Biosynthesis CL(18:3(6Z,9Z,12Z)/20:1(11Z)/20:1(11Z)/22:1(13Z)) (SMP0082090, PW083106)

Organism: Arabidopsis thaliana
Category: Metabolite Pathway / Metabolic

## Description
Cardiolipin (CL) is an important component of the inner mitochondrial membrane, and it is essential for the optimal function of numerous enzymes that are involved in mitochondrial energy metabolism (Wikipedia). Cardiolipin biosynthesis occurs mainly in the mitochondria. All membrane-localized enzymes are coloured dark green in the image. First, dihydroxyacetone phosphate (or glycerone phosphate) from glycolysis is used by the chloroplastic enzyme glycerol-3-phosphate dehydrogenase [NAD(+)] to synthesize sn-glycerol 3-phosphate. Second, the mitochondrial enzyme glycerol-3-phosphate acyltransferase esterifies an acyl-group to the sn-1 position of sn-glycerol 3-phosphate to form 1-acyl-sn-glycerol 3-phosphate (lysophosphatidic acid or LPA). Third, the enzyme 1-acyl-sn-glycerol-3-phosphate acyltransferase converts LPA into phosphatidic acid (PA or 1,2-diacyl-sn-glycerol 3-phosphate) by esterifying an acyl-group to the sn-2 position of the glycerol backbone. PA is then transferred to the inner mitochondrial membrane to continue cardiolipin synthesis. Fourth, magnesium-dependent phosphatidate cytidylyltransferase catalyzes the conversion of PA into CDP-diacylglycerol. Fifth, CDP-diacylglycerol--glycerol-3-phosphate 3-phosphatidyltransferase synthesizes phosphatidylglycerophosphate (PGP). Sixth, phosphatidylglycerophosphatase and protein-tyrosine phosphatase dephosphorylates PGP to form phosphatidylglycerol (PG). Last, cardiolipin synthase catalyzes the synthesis of cardiolipin by transferring a phosphatidyl group from a second CDP-diacylglycerol to PG. It requires a divalent metal cation cofactor.

## Reactions
1. NADH + Dihydroxyacetone phosphate + Hydrogen Ion => NAD + Glycerol 3-phosphate; catalyst: Glycerol-3-phosphate dehydrogenase [NAD(+)], chloroplastic (DHAPRD)
2. gamma-Linolenoyl-CoA + Glycerol 3-phosphate => Coenzyme A + LPA(18:3(6Z,9Z,12Z)/0:0); catalyst: glycerol-3-phosphate acyltransferase 1 (GPAT1)
3. Gondoyl-CoA + LPA(18:3(6Z,9Z,12Z)/0:0) => Coenzyme A + PA(18:3(6Z,9Z,12Z)/20:1(11Z)); catalyst: 1-acyl-sn-glycerol-3-phosphate acyltransferase 3 (LPAT3)
4. Transport: PA(18:3(6Z,9Z,12Z)/20:1(11Z)) [Mitochondrial Outer Membrane] => PA(18:3(6Z,9Z,12Z)/20:1(11Z)) [Mitochondrial Inner Membrane]
5. Cytidine triphosphate + PA(18:3(6Z,9Z,12Z)/20:1(11Z)) => CDP-DG(18:3(6Z,9Z,12Z)/20:1(11Z)) + Pyrophosphate; catalyst: Phosphatidate cytidylyltransferase 1 (CDS1); EC 2.7.7.41
6. CDP-DG(18:3(6Z,9Z,12Z)/20:1(11Z)) + Glycerol 3-phosphate => Cytidine monophosphate + PGP(18:3(6Z,9Z,12Z)/20:1(11Z)); catalyst: CDP-diacylglycerol--glycerol-3-phosphate 3-phosphatidyltransferase 1, chloroplastic (PGP1); EC 2.7.8.5
7. Water + PGP(18:3(6Z,9Z,12Z)/20:1(11Z)) => PG(18:3(6Z,9Z,12Z)/20:1(11Z)) + Phosphate; catalyst: Putative dual specificity protein phosphatase DSP8 (AT2G35680)
8. CDP-DG(20:1(11Z)/22:1(13Z)) + PG(18:3(6Z,9Z,12Z)/20:1(11Z)) => Cytidine monophosphate + CL(18:3(6Z,9Z,12Z)/20:1(11Z)/20:1(11Z)/22:1(13Z)); catalyst: Cardiolipin synthase (CMP-forming), mitochondrial (CLS)

## Linked pathways
Glycolysis via Dihydroxyacetone phosphate

## Proteins
Cardiolipin synthase (CMP-forming), mitochondrial (CLS, Q93YW7); Phosphatidate cytidylyltransferase 1 (CDS1, O04928); 1-acyl-sn-glycerol-3-phosphate acyltransferase 3 (LPAT3, Q9SYC8); Putative dual specificity protein phosphatase DSP8 (AT2G35680, Q9ZQP1); glycerol-3-phosphate acyltransferase 1 (GPAT1, Q9SHJ5); CDP-diacylglycerol--glycerol-3-phosphate 3-phosphatidyltransferase 1, chloroplastic (PGP1, O80952); Glycerol-3-phosphate dehydrogenase [NAD(+)] 1, chloroplastic (DHAPRD, Q9SCX9)

## Metabolites
CDP-DG(18:3(6Z,9Z,12Z)/20:1(11Z)); CDP-DG(20:1(11Z)/22:1(13Z)); CL(18:3(6Z,9Z,12Z)/20:1(11Z)/20:1(11Z)/22:1(13Z)); Coenzyme A; Cytidine monophosphate; Cytidine triphosphate; Dihydroxyacetone phosphate; Glycerol 3-phosphate; Gondoyl-CoA; Hydrogen Ion; LPA(18:3(6Z,9Z,12Z)/0:0); NAD; NADH; PA(18:3(6Z,9Z,12Z)/20:1(11Z)); PG(18:3(6Z,9Z,12Z)/20:1(11Z)); PGP(18:3(6Z,9Z,12Z)/20:1(11Z)); Phosphate; Pyrophosphate; Water; gamma-Linolenoyl-CoA

## References
PMID 22409430, PMID 22303259, PMID 9628582, PMID 27862469, PMID 14593172, PMID 12897259, PMID 11130712, PMID 14993207, PMID 9085581, PMID 12068104, PMID 10617197